phaeogem Phytophthora infestans: lipid IVA biosynthesis
Organism: Phytophthora infestans
5 reactions and 5 genes.

1. (R)-3-Hydroxytetradecanoly-[acyl-carrier-protein]:UDP-N-acetyl- (UDPNACETYLGLUCOSAMACYLTRANS-RXN)
   UDP-N-acetyl-α-D-glucosamine + a (3R)-3-hydroxytetradecanoyl-[acp] → UDP-3-O-[(3R)-3-hydroxymyristoyl]-N-acetyl-α-D-glucosamine + a soluble [acyl-carrier protein]  (cytosol)
   Genes: PITG_07121T0

2. UDP-3-O-acetylglucosamine deacetylase (UDPACYLGLCNACDEACETYL-RXN)
   UDP-3-O-[(3R)-3-hydroxymyristoyl]-N-acetyl-α-D-glucosamine + H2O → UDP-3-O-[(3R)-3-hydroxymyristoyl]-α-D-glucosamine + acetate  (cytosol)
   Genes: PITG_11976T0

3. UDP-3-O-(3-hydroxymyristoyl)glucosamine acyltransferase (UDPHYDROXYMYRGLUCOSAMNACETYLTRANS-RXN)
   a (3R)-3-hydroxytetradecanoyl-[acp] + UDP-3-O-[(3R)-3-hydroxymyristoyl]-α-D-glucosamine → UDP-2-N,3-O-bis[(3R)-3-hydroxytetradecanoyl]-α-D-glucosamine + a soluble [acyl-carrier protein] + H+  (cytosol)
   Genes: PITG_01112T0

4. UDP-2,3-bis(3-hydroxytetradecanoyl)-beta-D-glucosamine:2,3-bis-(3- (LIPIDADISACCHARIDESYNTH-RXN)
   lipid X (E. coli) + UDP-2-N,3-O-bis[(3R)-3-hydroxytetradecanoyl]-α-D-glucosamine → lipid A disaccharide (E. coli) + UDP + H+  (cytosol)
   Genes: PITG_13917T0

5. ATP:2,3,2',3'-tetrakis(3-hydroxytetradecanoyl)-D-glucosaminyl-beta- (TETRAACYLDISACC4KIN-RXN)
   lipid A disaccharide (E. coli) + ATP → lipid IVA (E. coli) + ADP + H+  (cytosol)
   Genes: PITG_04011T0